Path2Models BMID000000142716: Fatty acid degradation
Organism: Helicobacter pylori Puno120
2 reactions and 1 gene.
The model assigns no subsystems; reactions are grouped by the KEGG pathway of their KEGG reaction, so a group may be only a fragment of its pathway. Arrows are two-way because the pipeline did not curate directions.

reaction | equation | compartment | EC | gene rule | PMID
MNXR343_i: butanoyl-CoA:acetyl-CoA C-butanoyltransferase | CoA + 3-oxohexanoyl-CoA <-> acetyl-CoA(4-) + butanoyl-CoA | intracellular | 2.3.1.155, 2.3.1.16, 2.3.1.9 | HPPN120_03270 | -
MNXR341_i: Acetyl-CoA:acetyl-CoA C-acetyltransferase | CoA + acetoacetyl-CoA(4-) <-> 2 acetyl-CoA(4-) | intracellular | 2.3.1.16, 2.3.1.9 | HPPN120_03270 | -